Eubacterium_rectale (ChildrenGutMicrobialGEMs): Citrate cycle (TCA cycle)
Organism: an organism that the file does not name
4 reactions.

reaction | equation | compartment | EC | gene rule | PMID
Isocitrate:NADP+ oxidoreductase (decarboxylating) | NADP + Isocitrate <=> H+ + Oxalosuccinate + NADPH | cytosol | 1.1.1.42 | - | -
Oxalosuccinate:NADP+ oxidoreductase (decarboxylating) | H+ + Oxalosuccinate => CO2 + 2-Oxoglutarate | cytosol | 1.1.1.42 | - | -
(S)-Malate hydro-lyase | L-Malate <=> Fumarate + H2O | cytosol | 4.2.1.2 | - | -
Citrate oxaloacetate-lyase ((pro-3S)-CH2COO- -> acetyl-CoA) | Acetyl-CoA + H2O + Oxaloacetate => H+ + CoA + Citrate | cytosol | 2.3.3.1 | - | -